AGORA 1.03 Clostridium difficile R20291: Nucleotide salvage pathway
Organism: Clostridium difficile R20291
4 reactions and 5 genes.

reaction | equation | compartment | EC | gene rule | PMID
ADPT: Adenine Phosphoribosyltransferase | Adenine + 5-Phospho-alpha-D-ribose 1-diphosphate => AMP + Diphosphate | cytosol | 2.4.2.7, 2.4.2.8 | 645463.20.peg.2830 | -
GUAPRT: Guanine Phosphoribosyltransferase | Guanine + 5-Phospho-alpha-D-ribose 1-diphosphate => GMP + Diphosphate | cytosol | 2.4.2.22, 2.4.2.7, 2.4.2.8 | 645463.20.peg.2774 or 645463.20.peg.3328 | -
HXPRT: Hypoxanthine Phosphoribosyltransferase (Hypoxanthine) | Hypoxanthine + 5-Phospho-alpha-D-ribose 1-diphosphate => IMP + Diphosphate | cytosol | 2.4.2.8 | 645463.20.peg.2774 or 645463.20.peg.3328 | -
UPPRT: uracil phosphoribosyltransferase | 5-Phospho-alpha-D-ribose 1-diphosphate + uracil => Diphosphate + UMP | cytosol | 2.4.2.9 | (645463.20.peg.3570 or 645463.20.peg.2676) and 645463.20.peg.2676 | -